One subsystem of KBase model GCF_000940995.1, a genome-scale metabolic model of Photobacterium gaetbulicola Gung47: 20 reactions and 31 genes.
The model file names no subsystems; reactions are grouped by the subsystem or pathway that their identifiers have in BiGG, VMH, KEGG or MetaCyc, so a group may be only a fragment of its pathway.

1. biotin-carboxyl-carrier-protein:carbon-dioxide ligase (ADP-forming), EC 6.3.4.14
   ATP + H2CO3 + Holo-[carboxylase] <=> ADP + Phosphate + H+ + Carboxybiotin-carboxyl-carrier protein  (cytosol)
   Genes: H744_RS09495 and H744_RS09230 and H744_RS09235

2. [Acyl-carrier-protein] acetyltransferase
   CoA + H+ + hexadecanoyl-acp <=> Palmitoyl-CoA + ACP  (cytosol)
   Genes: H744_RS26225 and H744_RS22035 and H744_RS03280 and H744_RS07970 and H744_RS08040 and H744_RS08030 and H744_RS08035 and H744_RS03240 and H744_RS03245

3. Malonyl-CoA:[acyl-carrier-protein] S-malonyltransferase, EC 2.3.1.39, 2.3.1.85, 2.3.1.86
   H+ + Malonyl-CoA + ACP <=> CoA + Malonyl-acyl-carrierprotein-  (cytosol)
   Genes: H744_RS26225 and H744_RS22035 and H744_RS03280 and H744_RS07970 and H744_RS08040 and H744_RS08030 and H744_RS08035 and H744_RS03240 and H744_RS03245

4. butyryl-[acyl-carrier protein]:malonyl-[acyl-carrier-protein] C-acyltransferase (decarboxylating), EC 2.3.1.179, 2.3.1.180, 2.3.1.41
   Butyryl-ACP + Malonyl-acyl-carrierprotein- => CO2 + 3-Oxohexanoyl-[acp] + ACP  (cytosol)
   Genes: (H744_RS07595 and H744_RS19875 and H744_RS22040 and H744_RS26215 and H744_RS22020 and H744_RS03770) or H744_RS22930

5. (3R)-3-Hydroxyhexanoyl-[acyl-carrier-protein]:NADP+ oxidoreductase, EC 1.1.1.100, 2.3.1.85, 2.3.1.86
   NADP + D-3-Hydroxyhexanoyl-[acp] <=> NADPH + 3-Oxohexanoyl-[acp]  (cytosol)
   Genes: H744_RS22030 and H744_RS08145 and H744_RS07580 and H744_RS06430

6. acetyl-CoA:[acyl-carrier-protein] S-acetyltransferase, EC 2.3.1.179, 2.3.1.180, 2.3.1.38
   Acetyl-CoA + ACP <=> CoA + Acetyl-ACP  (cytosol)
   Genes: H744_RS07595 and H744_RS19875 and H744_RS22040 and H744_RS26215 and H744_RS22020 and H744_RS03770

7. Acyl-[acyl-carrier-protein]:malonyl-[acyl-carrier-protein] C-acyltransferase (decarboxylating), EC 2.3.1.179, 2.3.1.180, 2.3.1.41
   Malonyl-acyl-carrierprotein- + Acetyl-ACP => CO2 + Acetoacetyl-ACP + ACP  (cytosol)
   Genes: (H744_RS07595 and H744_RS19875 and H744_RS22040 and H744_RS26215 and H744_RS22020 and H744_RS03770) or H744_RS22930

8. (3R)-3-Hydroxybutanoyl-[acyl-carrier protein]:NADP+ oxidoreductase, EC 1.1.1.100, 2.3.1.85, 2.3.1.86
   NADP + (R)-3-Hydroxybutanoyl-[acyl-carrier protein] <=> NADPH + Acetoacetyl-ACP  (cytosol)
   Genes: H744_RS22030 and H744_RS06430 and H744_RS07580 and H744_RS08145

9. hexanoyl-[acyl-carrier protein]:malonyl-[acyl-carrier-protein] C-acyltransferase (decarboxylating), EC 2.3.1.179, 2.3.1.180, 2.3.1.41
   H+ + Hexanoyl-ACP + Malonyl-acyl-carrierprotein- => CO2 + 3-oxooctanoyl-acp + ACP  (cytosol)
   Genes: (H744_RS07595 and H744_RS19875 and H744_RS22040 and H744_RS26215 and H744_RS22020 and H744_RS03770) or H744_RS22930

10. (3R)-3-Hydroxyoctanoyl-[acyl-carrier-protein]:NADP+ oxidoreductase, EC 1.1.1.100, 2.3.1.85, 2.3.1.86
   NADP + (R)-3-Hydroxyoctanoyl-[acyl-carrier protein] <=> NADPH + H+ + 3-oxooctanoyl-acp  (cytosol)
   Genes: H744_RS22030 and H744_RS08145 and H744_RS07580 and H744_RS06430

11. Decanoyl-[acyl-carrier protein]:malonyl-[acyl-carrier-protein] C-acyltransferase (decarboxylating), EC 2.3.1.179, 2.3.1.180, 2.3.1.41
   Decanoyl-ACP + Malonyl-acyl-carrierprotein- => CO2 + 3-oxododecanoyl-acp + ACP  (cytosol)
   Genes: (H744_RS07595 and H744_RS19875 and H744_RS22040 and H744_RS26215 and H744_RS22020 and H744_RS03770) or H744_RS22930

12. (3R)-3-Hydroxydodecanoyl-[acyl-carrier-protein]:NADP+ oxidoreductase, EC 1.1.1.100, 2.3.1.85, 2.3.1.86
   NADP + D-3-Hydroxydodecanoyl-[acp] <=> NADPH + 3-oxododecanoyl-acp  (cytosol)
   Genes: H744_RS06430 and H744_RS22030 and H744_RS07580 and H744_RS08145

13. dodecanoyl-[acyl-carrier-protein]:malonyl-[acyl-carrier-protein] C-acyltransferase (decarboxylating), EC 2.3.1.179, 2.3.1.180, 2.3.1.41
   Dodecanoyl-ACP + Malonyl-acyl-carrierprotein- => CO2 + 3-oxotetradecanoyl-acp + ACP  (cytosol)
   Genes: (H744_RS07595 and H744_RS19875 and H744_RS22040 and H744_RS26215 and H744_RS22020 and H744_RS03770) or H744_RS22930

14. (3R)-3-Hydroxytetradecanoyl-[acyl-carrier-protein]:NADP+ oxidoreductase, EC 1.1.1.100, 2.3.1.85, 2.3.1.86
   NADP + HMA <=> NADPH + 3-oxotetradecanoyl-acp  (cytosol)
   Genes: H744_RS06430 and H744_RS22030 and H744_RS07580 and H744_RS08145

15. Tetradecanoyl-[acyl-carrier protein]:malonyl-[acyl-carrier-protein] C-acyltransferase (decarboxylating), EC 2.3.1.179, 2.3.1.180, 2.3.1.41
   Myristoyl-ACP + Malonyl-acyl-carrierprotein- => CO2 + 3-oxohexadecanoyl-acp + ACP  (cytosol)
   Genes: (H744_RS07595 and H744_RS19875 and H744_RS22040 and H744_RS26215 and H744_RS22020 and H744_RS03770) or H744_RS22930

16. (3R)-3-Hydroxypalmitoyl-[acyl-carrier-protein]:NADP+ oxidoreductase, EC 1.1.1.100, 2.3.1.85, 2.3.1.86
   NADP + R-3-hydroxypalmitoyl-acyl-carrierprotein- <=> NADPH + 3-oxohexadecanoyl-acp  (cytosol)
   Genes: H744_RS22030 and H744_RS08145 and H744_RS07580 and H744_RS06430

17. Octanoyl-[acyl-carrier protein]:malonyl-[acyl-carrier-protein] C-acyltransferase (decarboxylating), EC 2.3.1.179, 2.3.1.180, 2.3.1.41
   Octanoyl-ACP + Malonyl-acyl-carrierprotein- => CO2 + 3-oxodecanoyl-acp + ACP  (cytosol)
   Genes: (H744_RS07595 and H744_RS19875 and H744_RS22040 and H744_RS26215 and H744_RS22020 and H744_RS03770) or H744_RS22930

18. (3R)-3-Hydroxydecanoyl-[acyl-carrier-protein]:NADP+ oxidoreductase, EC 1.1.1.100, 2.3.1.85, 2.3.1.86
   NADP + (R)-3-Hydroxydecanoyl-[acyl-carrier protein] <=> NADPH + H+ + 3-oxodecanoyl-acp  (cytosol)
   Genes: H744_RS22030 and H744_RS08145 and H744_RS07580 and H744_RS06430

19. fatty-acid--CoA ligase (hexadecenoate), peroxisomal
   ATP + CoA + hexadecenoate => PPi + AMP + Hexadecenoyl-CoA  (cytosol)
   Genes: H744_RS07395 and H744_RS05010 and H744_RS03935 and H744_RS07960 and H744_RS16670 and H744_RS15175 and H744_RS25765 and H744_RS18115

20. Palmitate:CoA ligase (AMP-forming), EC 6.2.1.3
   ATP + CoA + Palmitate => PPi + AMP + H+ + Palmitoyl-CoA  (cytosol)
   Genes: H744_RS07395 and H744_RS05010 and H744_RS25765 and H744_RS03935 and H744_RS07960 and H744_RS16670 and H744_RS15175 and H744_RS18115

Genes: H744_RS07595, H744_RS19875, H744_RS22040, H744_RS26215, H744_RS22020, H744_RS03770, H744_RS22930, H744_RS09495, H744_RS09230, H744_RS09235, H744_RS26225, H744_RS22035, H744_RS03280, H744_RS07970, H744_RS08040, H744_RS08030, H744_RS08035, H744_RS03240, H744_RS03245, H744_RS22030, H744_RS08145, H744_RS07580, H744_RS06430, H744_RS07395, H744_RS05010, H744_RS03935, H744_RS07960, H744_RS16670, H744_RS15175, H744_RS25765, H744_RS18115

Subsystem: Fatty acid biosynthesis